iCH360_with_rpp (MathiasWagner-99/RuBisCO-Oxygenation-Data-analysis): Oxidative Phosphorylation
Organism: Escherichia coli str. K-12 substr. MG1655
10 reactions and 42 genes.
The model file names no subsystems; reactions are grouped by the subsystem or pathway that their identifiers have in BiGG, VMH, KEGG or MetaCyc, so a group may be only a fragment of its pathway.

1. Thioredoxin reductase (NADPH), EC 1.8.1.9, 1.6.4.5
   H+ + Nicotinamide adenine dinucleotide phosphate - reduced + Oxidized thioredoxin → Nicotinamide adenine dinucleotide phosphate + Reduced thioredoxin  (cytosol)
   Genes: trxB and (trxA or trxC)

2. NAD transhydrogenase, EC 1.6.1.3, 1.6.1.2, 1.6.1.1
   Nicotinamide adenine dinucleotide + Nicotinamide adenine dinucleotide phosphate - reduced → Nicotinamide adenine dinucleotide - reduced + Nicotinamide adenine dinucleotide phosphate  (cytosol)
   Genes: sthA

3. NAD(P) transhydrogenase (periplasm), EC 1.6.1.1
   H+ [periplasm] + Nicotinamide adenine dinucleotide - reduced [cytosol] + Nicotinamide adenine dinucleotide phosphate [cytosol] → H+ [cytosol] + Nicotinamide adenine dinucleotide [cytosol] + Nicotinamide adenine dinucleotide phosphate - reduced [cytosol]
   Genes: pntB and pntA

4. ATP synthase (four protons for one ATP) (periplasm), EC 3.6.3.14
   ADP [cytosol] + 4 H+ [periplasm] + Phosphate [cytosol] ⇌ ATP [cytosol] + H2O [cytosol] + 3 H+ [cytosol]
   Genes: atpE and atpF and atpB and atpC and atpH and atpA and atpG and atpD

5. Cytochrome oxidase bd (ubiquinol-8: 2 protons) (periplasm)
   4 H+ [cytosol] + O2 [cytosol] + 2 Ubiquinol-8 [cytosol] → 2 H2O [cytosol] + 4 H+ [periplasm] + 2 Ubiquinone-8 [cytosol]
   Genes: (appC and appB and appX) or (cydA and cydB and cydX and cydH)

6. Cytochrome oxidase bo3 (ubiquinol-8: 4 protons) (periplasm)
   8 H+ [cytosol] + O2 [cytosol] + 2 Ubiquinol-8 [cytosol] → 2 H2O [cytosol] + 8 H+ [periplasm] + 2 Ubiquinone-8 [cytosol]
   Genes: cyoD and cyoA and cyoB and cyoC

7. Succinate dehydrogenase (irreversible)
   Ubiquinone-8 + Succinate → Fumarate + Ubiquinol-8  (cytosol)
   Genes: sdhA and sdhB and sdhC and sdhD

8. NADH dehydrogenase (ubiquinone-8 & 3 protons) (periplasm), EC 1.6.5.3
   4 H+ [cytosol] + Nicotinamide adenine dinucleotide - reduced [cytosol] + Ubiquinone-8 [cytosol] → 3 H+ [periplasm] + Nicotinamide adenine dinucleotide [cytosol] + Ubiquinol-8 [cytosol]
   Genes: nuoA and nuoH and nuoJ and nuoK and nuoL and nuoM and nuoN and nuoB and nuoC and nuoE and nuoF and nuoG and nuoI

9. Cytochrome oxidase bd (menaquinol-8: 2 protons) (periplasm)
   4 H+ [cytosol] + 2 Menaquinol 8 [cytosol] + O2 [cytosol] → 2 H2O [cytosol] + 4 H+ [periplasm] + 2 Menaquinone 8 [cytosol]
   Genes: (appC and appB and appX) or (cydA and cydB and cydX and cydH)

10. NADH dehydrogenase (menaquinone-8 & 3 protons) (periplasm), EC 1.6.5.3
   4 H+ [cytosol] + Menaquinone 8 [cytosol] + Nicotinamide adenine dinucleotide - reduced [cytosol] → 3 H+ [periplasm] + Menaquinol 8 [cytosol] + Nicotinamide adenine dinucleotide [cytosol]
   Genes: nuoA and nuoH and nuoJ and nuoK and nuoL and nuoM and nuoN and nuoB and nuoC and nuoE and nuoF and nuoG and nuoI

Genes: trxB, trxA, trxC, sthA, pntB, pntA, atpE, atpF, atpB, atpC, atpH, atpA, atpG, atpD, appC, appB, appX, cydA, cydB, cydX, cydH, cyoD, cyoA, cyoB, cyoC, sdhA, sdhB, sdhC, sdhD, nuoA, nuoH, nuoJ, nuoK, nuoL, nuoM, nuoN, nuoB, nuoC, nuoE, nuoF, nuoG, nuoI